ELEG2014-04.16 (LewisLabUCSD/celegans_reconciliation): TCA cycle
Organism: an organism or community that the file does not name
14 reactions and 23 genes.

1. Fumarate hydratase, EC 4.2.1.2
   (S)-malate ⇌ fumarate + H2O  (mitochondrion)
   Genes: fum-1

2. Fumarate hydratase, EC 4.2.1.2
   (S)-malate ⇌ fumarate + H2O  (cytosol)
   Genes: fum-1

3. Succinate--CoA ligase (GDP-forming), EC 6.2.1.4
   succinate + GTP + coenzyme A ⇌ succinyl-CoA + GDP + phosphate  (mitochondrion)
   Genes: C05G5.4 and C50F7.4

4. Succinate--CoA ligase (ADP-forming), EC 6.2.1.5
   succinate + coenzyme A + ATP ⇌ proton + succinyl-CoA + ADP + phosphate  (mitochondrion)
   Genes: F47B10.1 and F23H11.3

5. RXN909_8_m, EC 1.3.5.1
   ubiquinone-9 + succinate → ubiquinol-9 + fumarate  (mitochondrion)
   Genes: sdhb-1 and sdhd-1 and mev-1 and sdha-2 and sdha-1
   Evidence: PMID 12853115, 12919672

6. RXN909_9_m, EC 1.3.5.1
   ubiquinone-8 + succinate → ubiquinol-8 + fumarate  (mitochondrion)
   Genes: sdhb-1 and sdhd-1 and mev-1 and sdha-2 and sdha-1
   Evidence: PMID 12853115, 12919672

7. Pyruvate carboxylase, EC 6.4.1.1
   bicarbonate + pyruvate + ATP → 2 proton + phosphate + oxaloacetate + ADP  (mitochondrion)
   Genes: pyc-1

8. Isocitrate dehydrogenase (NADP+), EC 1.1.1.42
   D-threo-isocitrate + NADP+ → 2-oxoglutarate + CO2 + NADPH  (mitochondrion)
   Genes: idh-2

9. 2-oxoglutarate dehydrogenase complex, EC 1.2.1.52, 1.2.4.2, 1.8.1.4
   2-oxoglutarate + coenzyme A + NAD+ → succinyl-CoA + CO2 + NADH  (mitochondrion)
   Genes: ZK836.2 and LLC1.3 and W02F12.5 and T22B11.5

10. Isocitrate dehydrogenase (NADP+), EC 1.1.1.42
   D-threo-isocitrate + NADP+ → 2-oxoglutarate + CO2 + NADPH  (cytosol)
   Genes: idh-1
   Evidence: PMID 19442682, 19293945, 18383023

11. ATP-citrate (pro-S-)-lyase, EC 2.3.3.8
   citrate + coenzyme A + ATP → proton + oxaloacetate + acetyl-CoA + phosphate + ADP  (cytosol)
   Genes: (C05G5.4) or (D1005.1) or (D1005.1) or (B0365.1)
   Evidence: PMID 18383023

12. Isocitrate dehydrogenase (NAD+), EC 1.1.1.41
   D-threo-isocitrate + NAD+ → 2-oxoglutarate + CO2 + NADH  (mitochondrion)
   Genes: (C30F12.7) or (idha-1) or (F35G12.2) or (C37E2.1)

13. Isocitrate dehydrogenase (NAD+), EC 1.1.1.41
   D-threo-isocitrate + NAD+ → 2-oxoglutarate + CO2 + NADH  (nucleus)
   Genes: idha-1

14. Isocitrate dehydrogenase (NAD+), EC 1.1.1.41
   D-threo-isocitrate + NAD+ → 2-oxoglutarate + CO2 + NADH  (cytosol)
   Genes: idha-1

Genes: fum-1, C05G5.4, C50F7.4, sdhb-1, sdhd-1, mev-1, sdha-2, sdha-1, F47B10.1, F23H11.3, ZK836.2, LLC1.3, W02F12.5, T22B11.5, pyc-1, idh-2, idh-1, D1005.1, B0365.1, C30F12.7, idha-1, F35G12.2, C37E2.1